Reactions with no subsystem in Blautia nov ERR2230073
Subsystem of AGORA2 Blautia nov ERR2230073, a genome-scale metabolic model of Blautia nov ERR2230073, version 2.01. It holds 6 reactions and 15 genes.

reaction | equation | compartment | EC | gene rule | PMID
ATPS4: ATP synthase (four protons for one ATP) | ADP [cytosol] + 4 H+ [extracellular space] + phosphate [cytosol] -> ATP [cytosol] + H2O [cytosol] + 3 H+ [cytosol] | several | 3.6.3.14 | unknown gene and ERR2230073.contigs.RAST.CDS.1306 and ERR2230073.contigs.RAST.CDS.1304 and ERR2230073.contigs.RAST.CDS.1298 and ERR2230073.contigs.RAST.CDS.1305 and unknown gene and ERR2230073.contigs.RAST.CDS.1303 and unknown gene and ERR2230073.contigs.RAST.CDS.1302 | -
CYTBD: cytochrome oxidase bd (ubiquinol-8: 2 protons) | 2 H+ [cytosol] + 0.5 O2 [cytosol] + Ubiquinol-8 [cytosol] -> H2O [cytosol] + 2 H+ [extracellular space] + Ubiquinone-8 [cytosol] | several | 1.10.3.14 | unknown gene and (ERR2230073.contigs.RAST.CDS.3913 or ERR2230073.contigs.RAST.CDS.2137 or ERR2230073.contigs.RAST.CDS.141 or ERR2230073.contigs.RAST.CDS.1392) and (ERR2230073.contigs.RAST.CDS.3914 or ERR2230073.contigs.RAST.CDS.2136) and unknown genes | -
NADH10: NADH dehydrogenase (menaquinone-8 & 0 protons) | H+ + Menaquinone 8 + NADH -> Menaquinol 8 + NAD+ | cytosol | 1.6.5.3 | ERR2230073.contigs.RAST.CDS.1897 or ERR2230073.contigs.RAST.CDS.1898 or ERR2230073.contigs.RAST.CDS.44 | -
NADH5: NADH dehydrogenase (ubiquinone-8 ) | H+ + NADH + Ubiquinone-8 -> NAD+ + Ubiquinol-8 | cytosol | 1.6.5.3 | ERR2230073.contigs.RAST.CDS.1898 or ERR2230073.contigs.RAST.CDS.44 or ERR2230073.contigs.RAST.CDS.1897 | -
NADH9: NADH dehydrogenase (demethylmenaquinone-8 & 0 protons) | 2-Demethylmenaquinone 8 + H+ + NADH -> 2-Demethylmenaquinol 8 + NAD+ | cytosol | 1.6.5.3 | ERR2230073.contigs.RAST.CDS.1897 or ERR2230073.contigs.RAST.CDS.1898 or ERR2230073.contigs.RAST.CDS.44 | -
bio1 | 0.0030965 10-Formyltetrahydrofolate + 0.0030965 2-Demethylmenaquinone 8 + 0.0030965 5-Methyltetrahydrofolate + 0.0030965 acyl carrier protein + 0.025011 Peptidoglycan polymer (n subunits) + 0.0030965 Adenosylcobalamin + 0.42793 L-alanine + 0.0030965 S-Adenosyl-L-methionine + 0.2467 L-arginine + 0.20083 L-asparagine + 0.20083 L-aspartate + 40.1102 ATP + 0.0030965 calcium(2+) + 0.0030965 Chloride + 0.010648 cardiolipin (tetraoctadecanoyl, n-C18:0) + 0.010648 cardiolipin (14-methyl-hexadecanoyl, anteiso-C17) + 0.010648 cardiolipin (15-methyl-hexadecanoyl, iso-C17) + 0.0030965 CoA + 0.0030965 Co2+ + 0.084104 CTP + 0.0030965 Cu2+ + 0.076147 L-cysteine + 0.017844 dATP + 0.014199 dCTP + 0.014199 dGTP + DNA replication + 0.017844 dTTP + 0.0030965 FAD + 0.0030965 Fe2+ + 0.0030965 Fe3+ + 0.21909 L-glutamine + 0.21909 L-glutamate + 0.50987 Glycine + 0.001806 glycerol teichoic acid (n=45), linked, unsubstituted + 0.001806 glycerol teichoic acid (n=45), linked, D-ala substituted + 0.001806 glycerol teichoic acid (n=45), linked, glucose substituted + 0.0030965 Reduced glutathione + 0.13541 GTP + 35.5403 H2O + 0.079264 L-histidine + 0.2418 L-isoleucine + 0.0030965 potassium + 0.37539 L-leucine + 0.28544 L-lysine + 0.1278 L-methionine + 0.0030965 magnesium + 0.0030965 Mn2+ + 0.0030965 Menaquinone 8 + 0.0030965 NAD+ + 0.0030965 NADP+ + 0.010648 phosphatidylethanolamine (dioctadecanoyl, n-C18:0) + 0.010648 Phosphatidylethanolamine (14-methyl-hexadecanoyl, anteiso-C17) + 0.010648 Phosphatidylethanolamine (15-methyl-hexadecanoyl, iso-C17) + 0.010648 Phosphatidylglycerol (dioctadecanoyl, n-C18:0) + 0.010648 Phosphatidylglycerol (14-methyl-hexadecanoyl, anteiso-C17) + 0.010648 Phosphatidylglycerol (15-methyl-hexadecanoyl, iso-C17) + 0.15452 L-phenylalanine + 0.0030965 Protoheme + 0.18435 L-proline + Protein biosynthesis + 0.0030965 Putrescine + 0.0030965 Pyridoxal 5-phosphate + 0.0030965 Ubiquinone-8 + 0.0030965 Riboflavin + RNA transcription + 0.17946 L-serine + 0.0030965 Siroheme + 0.0030965 sulfate + 0.0030965 Spermidine + 0.001885 minor teichoic acid (acetylgalactosamine glucose phosphate, n=30) + 0.0030965 5,6,7,8-Tetrahydrofolate + 0.0030965 Thiamine diphosphate + 0.21107 L-threonine + 0.047202 L-tryptophan + 0.12068 L-tyrosine + 0.025011 Undecaprenyl diphosphate + 0.090832 UTP + 0.35223 L-valine + 0.0030965 Zinc -> 0.025011 Peptidoglycan polymer (n-1 subunits) + 40 ADP + 0.0030965 apoprotein + Produced biomass + 0.0030965 Cobinamide + 0.0030965 5,6-Dimethylbenzimidazole + 40 H+ + 39.9969 phosphate + 0.48461 Diphosphate | cytosol | - | - | -

Genes: ERR2230073.contigs.RAST.CDS.1306, ERR2230073.contigs.RAST.CDS.1304, ERR2230073.contigs.RAST.CDS.1298, ERR2230073.contigs.RAST.CDS.1305, ERR2230073.contigs.RAST.CDS.1303, ERR2230073.contigs.RAST.CDS.1302, ERR2230073.contigs.RAST.CDS.3913, ERR2230073.contigs.RAST.CDS.2137, ERR2230073.contigs.RAST.CDS.141, ERR2230073.contigs.RAST.CDS.1392, ERR2230073.contigs.RAST.CDS.3914, ERR2230073.contigs.RAST.CDS.2136, ERR2230073.contigs.RAST.CDS.1897, ERR2230073.contigs.RAST.CDS.1898, ERR2230073.contigs.RAST.CDS.44